Coenzyme M Biosynthesis in an organism or community that the file does not name
Subsystem of iAF692modified (desmondlun/MOST), a genome-scale metabolic model of an organism or community that the file does not name. It holds 6 reactions.
The model file names no subsystems; reactions are grouped by the subsystem or pathway that their identifiers have in BiGG, VMH, KEGG or MetaCyc, so a group may be only a fragment of its pathway.

- H+ + Phosphoenolpyruvate + Sulfite => L-sulfolactyl phosphate in the cytosol. phosphosulfolactate synthase, no gene assigned.
- H2O + L-sulfolactyl phosphate => Phosphate + L-sulfolactate in the cytosol. 2-phosphosulfolactate phosphatase, no gene assigned.
- 3-Sulfopyruvate + H+ => 2-sulfoacetaldehyde + CO2 in the cytosol. sulfopyruvate decarboxylase (EC 4.1.1.79), no gene assigned.
- 2-sulfoacetaldehyde + L-Cysteine => 2- sulfomethyl thiazolidine-4-carboxylic acid + H2O in the cytosol. sulfomethyl thiazolidine synthase, no gene assigned.
- 2- sulfomethyl thiazolidine-4-carboxylic acid + H+ + NADH => NAD+ + sulfoethylcysteine in the cytosol. sulfoethylcysteine synthase, no gene assigned.
- H2O + sulfoethylcysteine => coenzyme m + Ammonium + Pyruvate in the cytosol. coenzyme M synthase, no gene assigned.